SRR22360817_bin.7 (ParkinsonLab/Chicken_microbiome): trehalose biosynthesis IV
Organism: an organism or community that the file does not name
3 reactions and 2 genes.

- Maltose ⇌ TRHL in the cytosol. Maltose alpha-D-glucosylmutase (EC 5.4.99.16), encoded by k141_134462_1630_335 or k141_186647_1331_2887.
- alpha-Maltose ⇌ TRHL in the cytosol. Maltose alpha-D-glucosylmutase (EC 5.4.99.16), encoded by k141_134462_1630_335 or k141_186647_1331_2887.
- beta-Maltose ⇌ TRHL in the cytosol. Maltose alpha-D-glucosylmutase (EC 5.4.99.16), encoded by k141_134462_1630_335 or k141_186647_1331_2887.